One subsystem of SRR9205927.asm1 (Gibbons-Lab/2021_microbiome_course_data), a genome-scale metabolic model of an organism or community that the file does not name: 3 reactions and 3 genes.
The model file names no subsystems; reactions are grouped by the subsystem or pathway that their identifiers have in BiGG, VMH, KEGG or MetaCyc, so a group may be only a fragment of its pathway.

1. Alpha-N-arabinofuranosidase
   Alpha-L-Arabinan (3 subunits) + 2 H2O → 3 L-Arabinose  (extracellular space)
   Genes: k141_25_65

2. Arabinose reductase, EC 1.1.1.2, 1.1.1.21
   L-Arabinose + H+ + Nicotinamide adenine dinucleotide phosphate - reduced → L Arabinitol + Nicotinamide adenine dinucleotide phosphate  (cytosol)
   Genes: k141_20_128

3. D-ribulokinase (D-ribulose), EC 2.7.1.16, 2.7.1.47
   ATP + D-Ribulose → ADP + H+ + D-Ribulose 5-phosphate  (cytosol)
   Genes: k141_19_85

Genes: k141_25_65, k141_20_128, k141_19_85

Subsystem: Pentose and glucuronate interconversions